KBase model GCF_000832905.1: Ubiquinone and other terpenoid-quinone biosynthesis
Organism: Heyndrickxia coagulans DSM 1 = ATCC 7050
15 reactions and 11 genes.
The model file names no subsystems; reactions are grouped by the subsystem or pathway that their identifiers have in BiGG, VMH, KEGG or MetaCyc, so a group may be only a fragment of its pathway.

1. L-Tyrosine:2-oxoglutarate aminotransferase (rxn00527_c0), EC 2.6.1.1, 2.6.1.5, 2.6.1.57
   2-Oxoglutarate + L-Tyrosine <-> L-Glutamate + p-hydroxyphenylpyruvate  (cytosol)
   Genes: (BF29_RS09395 and BF29_RS02910 and BF29_RS14490 and BF29_RS15095) or BF29_RS15095 or hisC [BF29_RS03035]
   KEGG R00734

2. Chorismate hydroxymutase (rxn01258_c0), EC 5.4.4.2, 5.4.99.6
   Chorismate <-> Isochorismate  (cytosol)
   Genes: BF29_RS05810 or BF29_RS05810
   KEGG R01717

3. 2-succinyl-5-enolpyruvyl-6-hydroxy-3-cyclohexene-1-carboxylate synthase (rxn11702_c0), EC 2.2.1.9
   2-Oxoglutarate + H+ + Isochorismate -> CO2 + 2-Succinyl-5-enolpyruvyl-6-hydroxy-3-cyclohexene-1-carboxylate  (cytosol)
   Genes: menD [BF29_RS05805]
   KEGG R08165

4. 2-succinyl-6-hydroxy-2,4-cyclohexadiene-1-carboxylate synthase (rxn11703_c0), EC 4.2.99.20
   2-Succinyl-5-enolpyruvyl-6-hydroxy-3-cyclohexene-1-carboxylate -> Pyruvate + SHCHC  (cytosol)
   Genes: menH [BF29_RS05800]
   KEGG R08166

5. (1R,6R)-6-hydroxy-2-succinylcyclohexa-2,4-diene-1-carboxylate hydrolyase (2-succinylbenzoate-forming) (rxn02832_c0), EC 4.2.1.113
   SHCHC -> H2O + Succinylbenzoate  (cytosol)
   Genes: menC [BF29_RS10395] and menC [BF29_RS05785]
   KEGG R04031

6. O-Succinylbenzoate:CoA ligase (AMP-forming) (rxn02831_c0), EC 6.2.1.26
   ATP + CoA + Succinylbenzoate -> PPi + AMP + H+ + Succinylbenzoyl-CoA  (cytosol)
   Genes: BF29_RS05790
   KEGG R04030

7. O-Succinylbenzoyl-CoA 1,4-dihydroxy-2-naphthoate-lyase (rxn02898_c0), EC 4.1.3.36
   Succinylbenzoyl-CoA -> CoA + 1-4-Dihydroxy-2-naphthoate  (cytosol)
   Genes: menB [BF29_RS05795]
   KEGG R04150

8. 4-(2-carboxyphenyl)-4-oxobutanoyl-CoA dehydratase (cyclizing) (rxn05024_c0), EC 4.1.3.36
   H+ + Succinylbenzoyl-CoA -> H2O + 1,4-Dihydroxy-2-naphthoyl-CoA  (cytosol)
   Genes: menB [BF29_RS05795]
   KEGG R07263

9. chorismate pyruvate-lyase (4-hydroxybenzoate-forming) (rxn00966_c0), EC 4.1.3.40
   Chorismate -> Pyruvate + 4-Hydroxybenzoate  (cytosol)
   KEGG R01302

10. all-trans-octaprenyl-diphosphate:4-hydroxybenzoate 3-octaprenyltransferase (rxn03893_c0), EC 2.5.1.-, 2.5.1.39
   4-Hydroxybenzoate + Farnesylfarnesylgeraniol -> PPi + H+ + 3-Octaprenyl-4-hydroxybenzoate  (cytosol)
   KEGG R05615

11. 3-octaprenyl-4-hydroxybenzoate carboxy-lyase (rxn03393_c0), EC 4.1.1.-
   H+ + 3-Octaprenyl-4-hydroxybenzoate -> CO2 + 2-Octaprenylphenol  (cytosol)
   KEGG R04986

12. S-adenosyl-L-methionine:3-(all-trans-octaprenyl)benzene-1,2-diol 2-O-methyltransferase (rxn03395_c0), EC 2.1.1.222
   S-Adenosyl-L-methionine + 2-Octaprenyl-6-hydroxyphenol -> S-Adenosyl-homocysteine + H+ + 2-Octaprenyl-6-methoxyphenol  (cytosol)
   KEGG R04988

13. rxn03397_c0, EC 2.1.1.201
   S-Adenosyl-L-methionine + 2-Octaprenyl-6-methoxy-1,4-benzoquinone -> S-Adenosyl-homocysteine + H+ + 2-Octaprenyl-3-methyl-6-methoxy-1,4-benzoquinone  (cytosol)
   KEGG R04990

14. 2-Octaprenyl-3-methyl-6-methoxy-1,4-benzoquinone ,NADPH2:oxygen oxidoreductase (rxn04139_c0), EC 1.14.13.-
   NADPH + O2 + H+ + 2-Octaprenyl-3-methyl-6-methoxy-1,4-benzoquinone -> H2O + NADP + 2-Octaprenyl-3-methyl-5-hydroxy-6-methoxy-1,4-benzoquinone  (cytosol)
   KEGG R06146

15. 3-demethylubiquinone-9 3-o-methyltransferase (rxn11946_c0), EC 2.1.1.64
   S-Adenosyl-L-methionine + 2-Octaprenyl-3-methyl-5-hydroxy-6-methoxy-1,4-benzoquinone -> S-Adenosyl-homocysteine + H+ + Ubiquinone-8  (cytosol)
   KEGG R05614